A KEGG organism pathway
Organism: Salmonella enterica subsp. enterica serovar Thompson (Prokaryotes > Bacteria > Enterobacteria > Salmonella)
Projected from a reference pathway through KEGG orthologs, so not all of it need apply to this organism.

## Reaction sequence 1
Step 1: Phosphoenolpyruvate + D-Erythrose 4-phosphate => 2-Dehydro-3-deoxy-D-arabino-heptonate 7-phosphate. Phosphoenolpyruvate + D-Erythrose 4-phosphate + H2O <=> 2-Dehydro-3-deoxy-D-arabino-heptonate 7-phosphate + Orthophosphate (R01826, EC 2.5.1.54). Catalysed by 3-deoxy-7-phosphoheptulonate synthase: IA1_03870, IA1_06640, IA1_13070.
Step 2: 2-Dehydro-3-deoxy-D-arabino-heptonate 7-phosphate => 3-Dehydroquinate. 2-Dehydro-3-deoxy-D-arabino-heptonate 7-phosphate <=> 3-Dehydroquinate + Orthophosphate (R03083, EC 4.2.3.4). Catalysed by 3-dehydroquinate synthase: aroB (IA1_16905).
Step 3: 3-Dehydroquinate <=> 3-Dehydroshikimate. 3-Dehydroquinate <=> 3-Dehydroshikimate + H2O (R03084, EC 4.2.1.10). Catalysed by 3-dehydroquinate dehydratase I: IA1_06700.
Step 4: 3-Dehydroshikimate <=> Shikimate. Shikimate + NADP+ <=> 3-Dehydroshikimate + NADPH + H+ (R02413, EC 1.1.1.25, 1.1.1.282). Catalysed by shikimate dehydrogenase: IA1_16495, IA1_18755; quinate/shikimate dehydrogenase: IA1_06705.
Step 5: Shikimate => Shikimate 3-phosphate. ATP + Shikimate <=> ADP + Shikimate 3-phosphate (R02412, EC 2.7.1.71). Catalysed by shikimate kinase: aroL (IA1_02080), aroK (IA1_16910).
Step 6: Shikimate 3-phosphate <=> 5-O-(1-Carboxyvinyl)-3-phosphoshikimate. Phosphoenolpyruvate + Shikimate 3-phosphate <=> Orthophosphate + 5-O-(1-Carboxyvinyl)-3-phosphoshikimate (R03460, EC 2.5.1.19). Catalysed by 3-phosphoshikimate 1-carboxyvinyltransferase: IA1_04760.
Step 7: 5-O-(1-Carboxyvinyl)-3-phosphoshikimate => Chorismate. 5-O-(1-Carboxyvinyl)-3-phosphoshikimate <=> Chorismate + Orthophosphate (R01714, EC 4.2.3.5). Catalysed by chorismate synthase: IA1_11895.

## Reaction sequence 2
Step 1: Chorismate => Anthranilate. Chorismate + Ammonia <=> Anthranilate + Pyruvate + H2O (R00985, EC 4.1.3.27). Catalysed by anthranilate synthase component I: IA1_08550; anthranilate synthase/phosphoribosyltransferase: IA1_08555. Alternatively: Chorismate + L-Glutamine <=> Anthranilate + Pyruvate + L-Glutamate (R00986, EC 4.1.3.27). Catalysed by anthranilate synthase component I: IA1_08550; anthranilate synthase/phosphoribosyltransferase: IA1_08555.
Step 2: Anthranilate <=> N-(5-Phospho-D-ribosyl)anthranilate. N-(5-Phospho-D-ribosyl)anthranilate + Diphosphate <=> Anthranilate + 5-Phospho-alpha-D-ribose 1-diphosphate (R01073, EC 2.4.2.18). Catalysed by anthranilate synthase/phosphoribosyltransferase: IA1_08555.
Step 3: N-(5-Phospho-D-ribosyl)anthranilate <=> 1-(2-Carboxyphenylamino)-1-deoxy-D-ribulose 5-phosphate (R03509, EC 5.3.1.24). Catalysed by indole-3-glycerol phosphate synthase / phosphoribosylanthranilate isomerase: IA1_08560.
Step 4: 1-(2-Carboxyphenylamino)-1-deoxy-D-ribulose 5-phosphate <=> Indoleglycerol phosphate. 1-(2-Carboxyphenylamino)-1-deoxy-D-ribulose 5-phosphate <=> Indoleglycerol phosphate + CO2 + H2O (R03508, EC 4.1.1.48). Catalysed by indole-3-glycerol phosphate synthase / phosphoribosylanthranilate isomerase: IA1_08560.
Step 5: Indoleglycerol phosphate <=> L-Tryptophan. L-Serine + Indoleglycerol phosphate <=> L-Tryptophan + D-Glyceraldehyde 3-phosphate + H2O (R02722, EC 4.2.1.20). Catalysed by tryptophan synthase alpha chain: IA1_08570; tryptophan synthase beta chain: IA1_08565.

## Reaction sequence 3
Step 1: Chorismate <=> Prephenate (R01715, EC 5.4.99.5). Catalysed by chorismate mutase: IA1_06255; chorismate mutase / prephenate dehydratase: pheA (IA1_13055); chorismate mutase / prephenate dehydrogenase: tyrA (IA1_13065).
Step 2: Prephenate => Phenylpyruvate. Prephenate <=> Phenylpyruvate + H2O + CO2 (R01373, EC 4.2.1.51). Catalysed by chorismate mutase / prephenate dehydratase: pheA.
Step 3: Phenylpyruvate <=> L-Phenylalanine. L-Phenylalanine + 2-Oxoglutarate <=> Phenylpyruvate + L-Glutamate (R00694, EC 2.6.1.1, 2.6.1.57, 2.6.1.9). Catalysed by aspartate aminotransferase: IA1_04860; histidinol-phosphate aminotransferase: IA1_10345; aromatic-amino-acid transaminase: IA1_20680.

## Reaction sequence 4
Step 1: Chorismate <=> Prephenate. Reaction R01715 (IA1_06255, pheA, tyrA), as in step 1 of reaction sequence 3.
Step 2: Prephenate <=> 3-(4-Hydroxyphenyl)pyruvate. Prephenate + NAD+ <=> 3-(4-Hydroxyphenyl)pyruvate + CO2 + NADH + H+ (R01728, EC 1.3.1.12). Catalysed by chorismate mutase / prephenate dehydrogenase: tyrA.
Step 3: 3-(4-Hydroxyphenyl)pyruvate <=> L-Tyrosine. L-Tyrosine + 2-Oxoglutarate <=> 3-(4-Hydroxyphenyl)pyruvate + L-Glutamate (R00734, EC 2.6.1.1, 2.6.1.57, 2.6.1.9). Catalysed by aspartate aminotransferase: IA1_04860; histidinol-phosphate aminotransferase: IA1_10345; aromatic-amino-acid transaminase: IA1_20680.

## Further reactions
- Prephenate => L-Arogenate. Oxaloacetate + L-Arogenate <=> L-Aspartate + Prephenate (R01731, EC 2.6.1.57). Catalysed by aromatic-amino-acid transaminase: IA1_20680.
- L-Arogenate => L-Phenylalanine. L-Arogenate <=> L-Phenylalanine + H2O + CO2 (R00691, EC 4.2.1.51). Catalysed by chorismate mutase / prephenate dehydratase: pheA.
- Shikimate <=> 3-Dehydroshikimate. Shikimate + NAD+ <=> 3-Dehydroshikimate + NADH + H+ (R06847, EC 1.1.1.282). Catalysed by quinate/shikimate dehydrogenase: IA1_06705.
- Indoleglycerol phosphate <=> Indole. Indoleglycerol phosphate <=> Indole + D-Glyceraldehyde 3-phosphate (R02340, EC 4.2.1.20). Catalysed by tryptophan synthase alpha chain: IA1_08570; tryptophan synthase beta chain: IA1_08565.
- Indole => L-Tryptophan. L-Serine + Indole <=> L-Tryptophan + H2O (R00674, EC 4.2.1.20). Catalysed by tryptophan synthase alpha chain: IA1_08570; tryptophan synthase beta chain: IA1_08565.
- Quinate <=> 3-Dehydroquinate. Quinate + NAD+ <=> 3-Dehydroquinate + NADH + H+ (R01872, EC 1.1.1.282). Catalysed by quinate/shikimate dehydrogenase: IA1_06705.
- Quinate <=> 3-Dehydroquinate. Quinate + NADP+ <=> 3-Dehydroquinate + NADPH + H+ (R06846, EC 1.1.1.282). Catalysed by quinate/shikimate dehydrogenase: IA1_06705.

## Compounds on the reference map, across all species
Phosphoenolpyruvate; L-Tryptophan; L-Phenylalanine; L-Tyrosine; Anthranilate; 5-Phospho-alpha-D-ribose 1-diphosphate; Phenylpyruvate; 3,4-Dihydroxybenzoate; Chorismate; Prephenate; D-Erythrose 4-phosphate; Quinate; D-Fructose 1,6-bisphosphate; L-Aspartate 4-semialdehyde; Indole; Shikimate; 3-Hydroxybenzoate; L-Arogenate; 3-Dehydroquinate; D-Fructose 1-phosphate; 3-(4-Hydroxyphenyl)pyruvate; 5-O-(1-Carboxyvinyl)-3-phosphoshikimate; 1-(2-Carboxyphenylamino)-1-deoxy-D-ribulose 5-phosphate; 3-Dehydroshikimate; Shikimate 3-phosphate; Indoleglycerol phosphate; N-(5-Phospho-D-ribosyl)anthranilate; 2-Dehydro-3-deoxy-D-arabino-heptonate 7-phosphate; 6-Deoxy-5-ketofructose 1-phosphate; 2-Amino-3,7-dideoxy-D-threo-hept-6-ulosonic acid; L-Homophenylalanine; 2-Oxo-4-phenylbutyric acid; 2-Benzylmalic acid; 3-Benzylmalic acid; (4R,5R)-4,5-Dihydroxycyclohexa-1(6),2-diene-1-carboxylate

Name of this pathway: Phenylalanine, tyrosine and tryptophan biosynthesis - Salmonella enterica subsp. enterica serovar Thompson
KEGG pathway sene00400
Class: Metabolism > Amino acid metabolism

## Modules complete in this genome
- Shikimate pathway, phosphoenolpyruvate + erythrose-4P => chorismate (M00022)
- Tryptophan biosynthesis, chorismate => tryptophan (M00023)
- Phenylalanine biosynthesis, chorismate => phenylpyruvate => phenylalanine (M00024)
- Tyrosine biosynthesis, chorismate => HPP => tyrosine (M00025)

## Related pathways
- Glycolysis / Gluconeogenesis; Pentose phosphate pathway; Ubiquinone and other terpenoid-quinone biosynthesis; Tyrosine metabolism; Phenylalanine metabolism; Benzoate degradation; Tryptophan metabolism; Carbon fixation by Calvin cycle; Folate biosynthesis; Biosynthesis of siderophore group nonribosomal peptides
